One subsystem of MegaModel for ASV00120;seqs=250666;samples=667 from 4 members (ModelSEED/MicrobiomeNotebooks), a genome-scale metabolic model of an organism or community that the file does not name: 4 reactions and 3 genes.
The model file names no subsystems; reactions are grouped by the subsystem or pathway that their identifiers have in BiGG, VMH, KEGG or MetaCyc, so a group may be only a fragment of its pathway.

1. L,L-diaminopimelate aminotransferase, EC 2.6.1.83
   LL-2,6-Diaminoheptanedioate + 2-Oxoglutarate <=> L-glutamate + Water + 2,3,4,5-Tetrahydrodipicolinate + proton  (cytosol)
   Genes: HMPREF0990_RS08415

2. 4-hydroxy-tetrahydrodipicolinate reductase
   4-hydroxy-tetrahydrodipicolinate + proton + Nicotinamide adenine dinucleotide - reduced <=> Water + Nicotinamide adenine dinucleotide + 2,3,4,5-Tetrahydrodipicolinate  (cytosol)
   Genes: 411460.6.1410.peg

3. L-2-Amino-6-oxopimelate conversion to 2,3,4,5-Tetrahydrodipicolinate (spontaneous)
   L-2-Amino-6-oxopimelate => Water + proton + 2,3,4,5-Tetrahydrodipicolinate  (cytosol)

4. 4-hydroxy-tetrahydrodipicolinate synthase
   L-Aspartate 4-semialdehyde + Pyruvate <=> 4-hydroxy-tetrahydrodipicolinate + Water + proton  (cytosol)
   Genes: 411460.6.1040.peg

Genes: HMPREF0990_RS08415, 411460.6.1410.peg, 411460.6.1040.peg

Subsystem: Lysine metabolism